Cardiolipin Biosynthesis CL(a-15:0/20:0/20:0/i-24:0) (SMP0246025)

Organism: Homo sapiens
Category: Metabolite Pathway / Metabolic

Summary
Cardiolipin (CL) is an important component of the inner mitochondrial membrane where it constitutes about 20% of the total lipid composition. It is essential for the optimal function of numerous enzymes that are involved in mitochondrial energy metabolism (Wikipedia). Cardiolipin biosynthesis occurs mainly in the mitochondria, but there also exists an alternative synthesis route for CDP-diacylglycerol that takes place in the endoplasmic reticulum. This second route may supplement this pathway. All membrane-localized enzymes are coloured dark green in the image. First, dihydroxyacetone phosphate (or glycerone phosphate) from glycolysis is used by the cytosolic enzyme glycerol-3-phosphate dehydrogenase [NAD(+)] to synthesize sn-glycerol 3-phosphate. Second, the mitochondrial outer membrane enzyme glycerol-3-phosphate acyltransferase esterifies an acyl-group to the sn-1 position of sn-glycerol 3-phosphate to form 1-acyl-sn-glycerol 3-phosphate (lysophosphatidic acid or LPA). Third, the enzyme 1-acyl-sn-glycerol-3-phosphate acyltransferase converts LPA into phosphatidic acid (PA or 1,2-diacyl-sn-glycerol 3-phosphate) by esterifying an acyl-group to the sn-2 position of the glycerol backbone. PA is then transferred to the inner mitochondrial membrane to continue cardiolipin synthesis. Fourth, magnesium-dependent phosphatidate cytidylyltransferase catalyzes the conversion of PA into CDP-diacylglycerol. Fifth, CDP-diacylglycerol--glycerol-3-phosphate 3-phosphatidyltransferase synthesizes phosphatidylglycerophosphate (PGP). Sixth, phosphatidylglycerophosphatase and protein-tyrosine phosphatase dephosphorylates PGP to form phosphatidylglycerol (PG). Last, cardiolipin synthase catalyzes the synthesis of cardiolipin by transferring a phosphatidyl group from a second CDP-diacylglycerol to PG. It requires a divalent metal cation cofactor.

Reactions among these elements
1. Dihydroxyacetone phosphate + NADH => Glycerol 3-phosphate + NAD; enzyme: Glycerol-3-phosphate dehydrogenase [NAD(+)], cytoplasmic (GPD1)

Proteins
Glycerol-3-phosphate dehydrogenase [NAD(+)], cytoplasmic (GPD1, P21695); 1-Acyl-sn-glycerol-3-phosphate acyltransferase epsilon (AGPAT5, Q9NUQ2); Phosphatidate cytidylyltransferase 2 (CDS2, O95674); CDP-diacylglycerol--glycerol-3-phosphate 3-phosphatidyltransferase, mitochondrial (PGS1, Q32NB8); Phosphatidylglycerophosphatase and protein-tyrosine phosphatase 1 (PTPMT1, Q8WUK0); Cardiolipin synthase (CRLS1, Q9UJA2); Glycerol-3-phosphate acyltransferase

Genes in the diagram
GPAM

Metabolites
Anteisopentadecanoyl-CoA; Coenzyme A; Cytidine monophosphate; Cytidine triphosphate; Dihydroxyacetone phosphate; Eicosanoyl-CoA; Glycerol 3-phosphate; Hydrogen Ion; NAD; NADH; PG(16:0/16:0); Phosphate; Pyrophosphate; Water

References
PMID 16678169, PMID 21173190, PMID 22409430, PMID 18238778, PMID 16460752, PMID 24549054, PMID 7772607, PMID 14702039, PMID 17974005